PST_model (zhaoxin1010/zhaoxin): Riboflavin metabolism
Organism: an organism or community that the file does not name
9 reactions.
The model file names no subsystems; reactions are grouped by the subsystem or pathway that their identifiers have in BiGG, VMH, KEGG or MetaCyc, so a group may be only a fragment of its pathway.

1. 5-amino-6-(5-phosphoribitylamino)uracil:NADP+ 1'-oxidoreductase (rxn02474), EC 1.1.1.193
   5_Amino_6__5_phosphoribitylaminouracil + NADP <-> 5_Amino_6__5_phosphoribosylaminouracil + H + NADPH  (cytosol)

2. GTP 7,8-8,9-dihydrolase (pyrophosphate-forming) (rxn00300), EC 3.5.4.25
   GTP + 3 H2O -> 2_5_Diamino_6_5_phosphoribosylamino_4_pyrimidineone + Formate + H + PPi  (cytosol)

3. 2,5-Diamino-6-hydroxy-4-(5-phosphoribosylamino)-pyrimidine (rxn02475), EC 3.5.4.26
   2_5_Diamino_6_5_phosphoribosylamino_4_pyrimidineone + H2O + H -> 5_Amino_6__5_phosphoribosylaminouracil + NH3  (cytosol)

4. 3,4-Dihydroxy-2-butanone 4-phosphate synthase (rxn05040), EC 4.1.99.12
   D_Ribulose5_phosphate -> 3_4_dihydroxy_2_butanone4_phosphate + Formate + H  (cytosol)

5. 6,7-Dimethyl-8-(1-D-ribityl)lumazine:6,7-dimethyl-8-(1-D-ribityl) (rxn03080), EC 2.5.1.78
   3_4_dihydroxy_2_butanone4_phosphate + 4__1_D_Ribitylamino_5_aminouracil <-> 6_7_Dimethyl_8__1_D_ribityllumazine + 2 H2O + H + Phosphate  (cytosol)

6. 6,7-Dimethyl-8-(1-D-ribityl)lumazine:6,7-dimethyl-8-(1-D-ribityl) (rxn00048), EC 2.5.1.9
   2 6_7_Dimethyl_8__1_D_ribityllumazine -> 4__1_D_Ribitylamino_5_aminouracil + Riboflavin  (cytosol)

7. ATP:riboflavin 5'-phosphotransferase (rxn00392), EC 2.7.1.26
   ATP + Riboflavin <-> ADP + FMN  (cytosol)

8. ATP:FMN adenylyltransferase (rxn00122), EC 2.7.7.2
   ATP + FMN -> FAD + PPi  (cytosol)

9. pyrimidine phosphatase (rxn05039), EC 3.1.3.-, 3.1.3.104
   5_Amino_6__5_phosphoribitylaminouracil + H2O -> 4__1_D_Ribitylamino_5_aminouracil + H + Phosphate  (cytosol)